anhydromuropeptides recycling II in an organism or community that the file does not name
Subsystem of HOT1A3_ProkkaAnnotation_gapfill_model_SEED_model (wosnat/HOT1A3-model), a genome-scale metabolic model of an organism or community that the file does not name. It holds 4 reactions and 8 genes.
The model file names no subsystems; reactions are grouped by the subsystem or pathway that their identifiers have in BiGG, VMH, KEGG or MetaCyc, so a group may be only a fragment of its pathway.

1. murein hydrolase (rxn26147_c0), EC 3.5.1.28
   H2O + GlcNAc-1,6-anhMurNAc-L-Ala-gamma-D-Glu-DAP-D-Ala <=> N-acetyl-beta-D-glucosamine(anhydrous)-N-acetylmuramate + L-Ala-gamma-D-Glu-DAP-D-Ala  (cytosol_0)
   Genes: ACZ81_RS14670 or ACZ81_RS18315

2. RXN0-5226 (rxn26149_c0), EC 3.2.1.52
   H2O + N-acetyl-beta-D-glucosamine(anhydrous)-N-acetylmuramate => N-Acetyl-beta-D-glucosamine + (2R)-2-{[(1R,2S,3R,4R,5R)-4-acetamido-2-hydroxy-6,8-dioxabicyclo[3.2.1]oct-3-yl]oxy}propanoate  (cytosol_0)
   Genes: ACZ81_RS14495 or ACZ81_RS18565 or ACZ81_RS02405 or ACZ81_RS08140

3. ATP 1 6 anhydro N acetylmuramate 6 phosphotransferase (rxn16484_c0), EC 2.7.1.170
   H2O + ATP + (2R)-2-{[(1R,2S,3R,4R,5R)-4-acetamido-2-hydroxy-6,8-dioxabicyclo[3.2.1]oct-3-yl]oxy}propanoate <=> ADP + H+ + 2-acetamido-3-O-[(1R)-1-carboxylatoethyl]-2-deoxy-6-O-phosphonato-beta-D-glucopyranose  (cytosol_0)
   Genes: ACZ81_RS15415

4. rxn41830_c0, EC 6.3.2.45
   ATP + UDP-MurNAc + L-Ala-D-Glu-meso-A2pm <=> ADP + Phosphate + H+ + UDP-N-acetylmuramoyl-L-alanyl-D-gamma-glutamyl-meso-2-6-diaminopimelate  (cytosol_0)
   Genes: ACZ81_RS00885

Genes: ACZ81_RS15415, ACZ81_RS14670, ACZ81_RS18315, ACZ81_RS14495, ACZ81_RS18565, ACZ81_RS02405, ACZ81_RS08140, ACZ81_RS00885